One subsystem of output_orthofinder_from_IAI1 (PaulineGHG/aucomana), a genome-scale metabolic model of an organism or community that the file does not name: 3 reactions and 3 genes.

1. uroporphyrinogen decarboxylase
   uroporphyrinogen-III + 4 H+ → coproporphyrinogen III + 4 CO2  (cytosol)
   Genes: EC042_4364

2. coproporphyrinogen III oxidase
   coproporphyrinogen III + 2 H+ + dioxygen → protoporphyrinogen IX + 2 CO2 + 2 H2O  (cytosol)
   Genes: EC042_2644

3. protoporphyrin oxidase, flavoprotein
   protoporphyrinogen IX + 3 dioxygen → protoporphyrin IX + 3 hydrogen peroxide  (cytosol)
   Genes: EC042_4228

Subsystem: 3,8-divinyl-chlorophyllide a biosynthesis III (aerobic, light independent)